methylerythritol phosphate pathway I in an organism or community that the file does not name
Subsystem of MAG1 (Sahak212/metabolic_models), a genome-scale metabolic model of an organism or community that the file does not name. It holds 7 reactions and 3 genes.

1. Isopentenyl phosphate isomerase (rxn13773_c0), EC 5.3.3.2
   Isopentenyl phosphate <-> DMAP  (cytosol)
   Genes: gnl_Prokka_MAG1_2_194490_195500

2. (E)-4-hydroxy-3-methylbut-2-enyl-diphosphate synthase (rxn26477_c0), EC 1.17.7.1, 1.17.4.3
   2 H+ + 2 Reducedferredoxin + 2-C-methyl-D-erythritol2-4-cyclodiphosphate -> H2O + 1-Hydroxy-2-methyl-2-butenyl 4-diphosphate + 2 Oxidizedferredoxin  (cytosol)
   Genes: gnl_Prokka_MAG1_2_1849620_1848454

3. isopentenyl-diphosphate:NAD(P)+ oxidoreductase (rxn04113_c0), EC 1.17.7.4, 1.17.1.2
   H+ + NADPH + 1-Hydroxy-2-methyl-2-butenyl 4-diphosphate -> H2O + NADP + Isopentenyldiphosphate  (cytosol)
   Genes: gnl_Prokka_MAG1_2_306560_307552

4. Isopentenyl-diphosphate delta3-delta2-isomerase (rxn00830_c0), EC 5.3.3.2
   Isopentenyldiphosphate <-> DMAPP  (cytosol)
   Genes: gnl_Prokka_MAG1_2_194490_195500

5. 1-hydroxy-2-methyl-2-(E)-butenyl 4-diphosphate reductase (dmpp) (rxn08352_c0), EC 1.17.7.4, 1.17.1.2
   H2O + NAD + DMAPP -> H+ + NADH + 1-Hydroxy-2-methyl-2-butenyl 4-diphosphate  (cytosol)
   Genes: gnl_Prokka_MAG1_2_306560_307552

6. dimethyallyl diphosphate:NADP+ oxidoreductase (rxn04996_c0), EC 1.17.7.4, 1.17.1.2
   H+ + NADPH + 1-Hydroxy-2-methyl-2-butenyl 4-diphosphate -> H2O + NADP + DMAPP  (cytosol)
   Genes: gnl_Prokka_MAG1_2_306560_307552

7. isopentenyl-diphosphate:NAD+ oxidoreductase (rxn08756_c0), EC 1.17.7.4, 1.17.1.2
   H+ + NADH + 1-Hydroxy-2-methyl-2-butenyl 4-diphosphate -> H2O + NAD + Isopentenyldiphosphate  (cytosol)
   Genes: gnl_Prokka_MAG1_2_306560_307552